metaCycRxns (SysBioChalmers/RAVEN): prodigiosin biosynthesis
Organism: an organism or community that the file does not name
12 reactions.

- (2E)-oct-2-enal + H+ + Pyruvate -> CO2 + (3S)-3-acetyloctanal. RXN-15769 (EC 2.2.1.12), no gene assigned. PMID 24957249.
- (3S)-3-acetyloctanal + L-Amino-Acids -> 2-Oxo acid + 2-methyl-3-pentyl-4,5-dihydro-3H-pyrrole + H2O. RXN-15778, no gene assigned.
- 2-methyl-3-pentyl-4,5-dihydro-3H-pyrrole + O2 -> 2-methyl-3-pentyl-1H-pyrrole + H2O2 + H+. RXN-15777, no gene assigned.
- ATP + 2-methyl-3-pentyl-1H-pyrrole + 4-methoxy-2,2'-bipyrrole-5-carbaldehyde -> ADP + prodigiosin + H+ + Phosphate. RXN-15787, no gene assigned.
- Malonyl-CoA + ACP -> CoA + Malonyl-acyl-carrierprotein-. RXN-15783, no gene assigned.
- H+ + PigJ-pyrrole-2-carboxylate + Malonyl-acyl-carrierprotein- -> CO2 + PigH-3-oxo-3-1H-pyrrol-2-yl-propanoate + ACP. RXN-15782, no gene assigned.
- PigH-3-oxo-3-1H-pyrrol-2-yl-propanoate + L-Serine -> CO2 + 4-hydroxy-2,2'-bipyrrole-5-methanol + ACP + H2O. RXN-15784, no gene assigned.
- 4-hydroxy-2,2'-bipyrrole-5-methanol + NAD(P)+ -> 4-hydroxy-2,2'-bipyrrole-5-carbaldehyde + NADH-P-OR-NOP + H+. RXN-15785, no gene assigned.
- 4-hydroxy-2,2'-bipyrrole-5-carbaldehyde + S-Adenosyl-L-methionine -> S-Adenosyl-homocysteine + 4-methoxy-2,2'-bipyrrole-5-carbaldehyde + H+. RXN-15786, no gene assigned.
- O-[S-(1H-pyrrole-2-carbonyl)pantetheine-4'-phosphoryl]serine residue + ACP -> ACP + PigJ-pyrrole-2-carboxylate. RXN-15781, no gene assigned.
- ATP + L-Proline + ACP -> AMP + PPi + O-(S-L-prolylpantetheine-4'-phosphoryl)serine residue betaine. RXN-15779 (EC 6.2.1.53), no gene assigned.
- 2 ETF-Oxidized + H+ + O-(S-L-prolylpantetheine-4'-phosphoryl)serine residue betaine -> 2 ETF-Reduced + O-[S-(1H-pyrrole-2-carbonyl)pantetheine-4'-phosphoryl]serine residue. RXN-15780 (EC 1.3.8.14), no gene assigned.